Pasteurella_0 (cgj-tang/MAMBO_MCMC_run): Starch and sucrose metabolism
Organism: an organism or community that the file does not name
5 reactions and 4 genes.
The model file names no subsystems; reactions are grouped by the subsystem or pathway that their identifiers have in BiGG, VMH, KEGG or MetaCyc, so a group may be only a fragment of its pathway.

1. Amylomaltase (maltotriose), EC 2.4.1.25, 2.4.1.8, 3.2.1.20
   Maltose + Amylotriose ⇌ D-Glucose + Maltotetraose  (cytosol_0)
   Genes: (kb|g.2884.peg.854) or (kb|g.2884.peg.1163)

2. alpha,alpha-Trehalose-6-phosphate phosphoglucohydrolase, EC 3.2.1.122, 3.2.1.93
   H2O + Trehalose 6-phosphate ⇌ D-Glucose + D-glucose-6-phosphate  (cytosol_0)
   Genes: kb|g.2884.peg.1415

3. Amylomaltase (maltotetraose), EC 2.4.1.25, 2.4.1.8, 3.2.1.20
   Maltose + Maltotetraose ⇌ D-Glucose + Maltopentaose  (cytosol_0)
   Genes: (kb|g.2884.peg.854) or (kb|g.2884.peg.1163)

4. Amylomaltase (maltopentaose), EC 2.4.1.25, 2.4.1.8, 3.2.1.20
   Maltose + Maltopentaose ⇌ D-Glucose + Maltohexaose  (cytosol_0)
   Genes: (kb|g.2884.peg.854) or (kb|g.2884.peg.1163)

5. ATP:alpha-D-glucose-1-phosphate adenyltransferase, EC 2.7.7.27
   ATP + Glucose-1-phosphate ⇌ PPi + ADPglucose  (cytosol_0)
   Genes: (kb|g.2884.peg.1741) and unknown gene

Genes: kb|g.2884.peg.854, kb|g.2884.peg.1163, kb|g.2884.peg.1415, kb|g.2884.peg.1741